Cardiolipin Biosynthesis CL(a-13:0/i-16:0/a-15:0/i-21:0) (SMP0046596, PW047502)

Organism: Homo sapiens
Category: Disease

Description
Cardiolipin (CL) is an important component of the inner mitochondrial membrane where it constitutes about 20% of the total lipid composition. It is essential for the optimal function of numerous enzymes that are involved in mitochondrial energy metabolism. (Wikipedia) Cardiolipin biosynthesis occurs mainly in the mitochondria, but there also exists an alternative synthesis route for CDP-diacylglycerol that takes place in the endoplasmic reticulum. This second route may supplement this pathway. All membrane-localized enzymes are coloured dark green in the image. First, dihydroxyacetone phosphate (or glycerone phosphate) from glycolysis is used by the cytosolic enzyme glycerol-3-phosphate dehydrogenase [NAD(+)] to synthesize sn-glycerol 3-phosphate. Second, the mitochondrial outer membrane enzyme glycerol-3-phosphate acyltransferase esterifies an acyl-group to the sn-1 position of sn-glycerol 3-phosphate to form 1-acyl-sn-glycerol 3-phosphate (lysophosphatidic acid or LPA). Third, the enzyme 1-acyl-sn-glycerol-3-phosphate acyltransferase converts LPA into phosphatidic acid (PA or 1,2-diacyl-sn-glycerol 3-phosphate) by esterifying an acyl-group to the sn-2 position of the glycerol backbone. PA is then transferred to the inner mitochondrial membrane to continue cardiolipin synthesis. Fourth, magnesium-dependent phosphatidate cytidylyltransferase catalyzes the conversion of PA into CDP-diacylglycerol. Fifth, CDP-diacylglycerol--glycerol-3-phosphate 3-phosphatidyltransferase synthesizes phosphatidylglycerophosphate (PGP). Sixth, phosphatidylglycerophosphatase and protein-tyrosine phosphatase dephosphorylates PGP to form phosphatidylglycerol (PG). Last, cardiolipin synthase catalyzes the synthesis of cardiolipin by transferring a phosphatidyl group from a second CDP-diacylglycerol to PG. It requires a divalent metal cation cofactor. Newly synthesized cardiolipins undergo remodeling, a process carried out by the enzyme tafazzin. A mutated tafazzin gene disrupts this post-synthetic remodeling and causes Barth syndrome (BTHS), an X-linked human disease (PMID: 16973164). BTHS patients seem to lack acyl specificity and consequently, many potential cardiolipin species can exist (PMID: 16226238).

Proteins
Phosphatidate cytidylyltransferase 2 (CDS2, O95674); Cardiolipin synthase (CRLS1, Q9UJA2); CDP-diacylglycerol--glycerol-3-phosphate 3-phosphatidyltransferase, mitochondrial (PGS1, Q32NB8); Glycerol-3-phosphate acyltransferase 1, mitochondrial (GPAM, Q9HCL2); Glycerol-3-phosphate dehydrogenase [NAD(+)], cytoplasmic (GPD1, P21695); Phosphatidylglycerophosphatase and protein-tyrosine phosphatase 1 (PTPMT1, Q8WUK0); 1-acyl-sn-glycerol-3-phosphate acyltransferase epsilon (AGPAT5, Q9NUQ2)

Metabolites
Anteisotridecanoyl-CoA; CDP-DG(a-13:0/i-16:0); CDP-DG(a-15:0/i-21:0); CL(a-13:0/i-16:0/a-15:0/i-21:0); Coenzyme A; Cytidine monophosphate; Cytidine triphosphate; Dihydroxyacetone phosphate; Glycerol 3-phosphate; Hydrogen Ion; Isohexadecanoyl-CoA; LPA(a-13:0/0:0); NAD; NADH; PA(a-13:0/i-16:0); PG(a-13:0/i-16:0); PGP(a-13:0/i-16:0); Phosphate; Pyrophosphate; Water

Reactions
1. NADH + Dihydroxyacetone phosphate + Hydrogen Ion => NAD + Glycerol 3-phosphate; enzyme: Glycerol-3-phosphate dehydrogenase [NAD(+)], cytoplasmic (GPD1)
2. Anteisotridecanoyl-CoA + Glycerol 3-phosphate => Coenzyme A + LPA(a-13:0/0:0); enzyme: Glycerol-3-phosphate acyltransferase 1, mitochondrial (GPAM)
3. Isohexadecanoyl-CoA + LPA(a-13:0/0:0) => Coenzyme A + PA(a-13:0/i-16:0); enzyme: 1-acyl-sn-glycerol-3-phosphate acyltransferase epsilon (AGPAT5)
4. Cytidine triphosphate + PA(a-13:0/i-16:0) => CDP-DG(a-13:0/i-16:0) + Pyrophosphate; enzyme: Phosphatidate cytidylyltransferase 2 (CDS2); EC 2.7.7.41
5. CDP-DG(a-13:0/i-16:0) + Glycerol 3-phosphate => Cytidine monophosphate + PGP(a-13:0/i-16:0); enzyme: CDP-diacylglycerol--glycerol-3-phosphate 3-phosphatidyltransferase, mitochondrial (PGS1); EC 2.7.8.5
6. Water + PGP(a-13:0/i-16:0) => Phosphate + PG(a-13:0/i-16:0); enzyme: Phosphatidylglycerophosphatase and protein-tyrosine phosphatase 1 (PTPMT1)
7. CDP-DG(a-15:0/i-21:0) + PG(a-13:0/i-16:0) => Cytidine monophosphate + CL(a-13:0/i-16:0/a-15:0/i-21:0); enzyme: Cardiolipin synthase (CRLS1)

Linked pathways
Glycolysis via Dihydroxyacetone phosphate

References
PMID 16678169, PMID 21173190, PMID 22409430, PMID 18238778, PMID 16460752, PMID 24549054, PMID 7772607, PMID 14702039, PMID 17974005